One subsystem of AGORA2 Clostridium acetobutylicum DSM 1731, a genome-scale metabolic model of Clostridium acetobutylicum DSM 1731, version 2.01: 27 reactions and 20 genes.

1. acyl-CoA dehydrogenase (Isobutiryl-CoA), EC 1.3.8.1
   2 isobutyryl-CoA(4-) + O2 -> 2 2-Methylprop-2-enoyl-CoA + 2 Water  (cytosol)
   Genes: SMB_RS13915

2. dihydroxy-acid dehydratase (2,3-dihydroxy-3-methylbutanoate), EC 4.2.1.9
   (R)-2,3-Dihydroxy-3-methylbutanoate -> 3-methyl-2-oxobutanoate + Water  (cytosol)
   Genes: 991791.3.3200.peg or 991791.3.3643.peg

3. 3-methyl-2-oxobutanoate synthase, EC 2.3.3.13, 4.1.3.12
   3-Carboxy-3-hydroxy-4-methylpentanoate + Coenzyme A + proton <-> 3-methyl-2-oxobutanoate + Acetyl-CoA + Water  (cytosol)
   Genes: 991791.3.283.peg

4. Valine Transaminase, EC 2.6.1.42, 2.6.1.6
   2-Oxoglutarate + L-valine <-> 3-methyl-2-oxobutanoate + L-glutamate  (cytosol)
   Genes: 991791.3.1518_18.peg or 991791.3.2266_18.peg

5. Isoleucine Transaminase, EC 2.6.1.42
   2-Oxoglutarate + L-isoleucine <-> 3-methyl-2-oxopentanoate + L-glutamate  (cytosol)
   Genes: 991791.3.1518_18.peg or 991791.3.2266_18.peg

6. 2-oxoisovalerate dehydrogenase (acylating; 3-methyl-2-oxopentanoate), EC 1.2.1.25
   3-methyl-2-oxopentanoate + Coenzyme A + Nicotinamide adenine dinucleotide -> 2-methylbutanoyl-CoA(4-) + Carbon dioxide + Nicotinamide adenine dinucleotide - reduced  (cytosol)

7. (S)-2-methylbutanoyl-CoA:oxygen 2,3-oxidoreductase, EC 1.3.8.1
   2 2-methylbutanoyl-CoA(4-) + O2 -> 2 2-methylcrotonoyl-CoA(4-) + 2 Water  (cytosol)
   Genes: SMB_RS13915

8. Leucine Transaminase, EC 2.6.1.42, 2.6.1.6, 2.6.1.67
   2-Oxoglutarate + L-leucine <-> 4-methyl-2-oxopentanoate + L-glutamate  (cytosol)
   Genes: 991791.3.1518_18.peg or 991791.3.2266_18.peg

9. 2-oxoisovalerate dehydrogenase (acylating; 4-methyl-2-oxopentaoate), EC 1.2.1.25
   4-methyl-2-oxopentanoate + Coenzyme A + Nicotinamide adenine dinucleotide <-> Carbon dioxide + Isovaleryl-CoA + Nicotinamide adenine dinucleotide - reduced  (cytosol)

10. citramalate synthase
   Acetyl-CoA + Water + Pyruvate -> (R)-2-Methylmalate + Coenzyme A + proton  (cytosol)
   Genes: 991791.3.3204.peg

11. 3 hydroxyisobutyrate dehydrogenase, EC 1.1.1.31
   3-hydroxy-2-methylpropanoate + Nicotinamide adenine dinucleotide -> 2-methyl-3-oxopropanoate + proton + Nicotinamide adenine dinucleotide - reduced  (cytosol)
   Genes: SMB_RS10315

12. (2R,3S)-3-methylmalate:NAD+ oxidoreductase
   D-erythro-3-Methylmalate + Nicotinamide adenine dinucleotide -> 2-Oxobutanoate + Carbon dioxide + Nicotinamide adenine dinucleotide - reduced  (cytosol)
   Genes: 991791.3.3201.peg

13. (S)-2-Aceto-2-hydroxybutanoate pyruvate-lyase (carboxylating), EC 2.2.1.6
   2-Oxobutanoate + Hydroxy ethyl Thiamin diphosphate <-> (S)-2-Aceto-2-hydroxybutanoate + Thiamine diphosphate  (cytosol)
   Genes: 991791.3.3199_6.peg or 991791.3.3205_7.peg

14. (S)-2-Aceto-2-hydroxybutanoate isomerase, EC 1.1.1.86, 5.4.99.3
   (S)-2-Aceto-2-hydroxybutanoate <-> (R)-3-Hydroxy-3-methyl-2-oxopentanoate  (cytosol)
   Genes: ilvC [SMB_RS00500]

15. (R)-2,3-Dihydroxy-3-methylpentanoate:NADP+ oxidoreductase, EC 1.1.1.86
   (R)-2,3-Dihydroxy-3-methylpentanoate + Nicotinamide adenine dinucleotide phosphate <-> (R)-3-Hydroxy-3-methyl-2-oxopentanoate + proton + Nicotinamide adenine dinucleotide phosphate - reduced  (cytosol)
   Genes: ilvC [SMB_RS00500]

16. ketol-acid reductoisomerase (2-Acetolactate), EC 1.1.1.86
   (S)-2-Aceto-2-hydroxybutanoate + proton + Nicotinamide adenine dinucleotide phosphate - reduced <-> (R)-2,3-Dihydroxy-3-methylpentanoate + Nicotinamide adenine dinucleotide phosphate  (cytosol)
   Genes: 991791.3.95.peg

17. Dihydroxy-acid dehydratase (2,3-dihydroxy-3-methylpentanoate), EC 4.2.1.9
   (R)-2,3-Dihydroxy-3-methylpentanoate -> 3-methyl-2-oxopentanoate + Water  (cytosol)
   Genes: 991791.3.3200.peg or 991791.3.3643.peg

18. pyruvatethiamin diphosphate acetaldehydetransferase, EC 2.2.1.6
   proton + Pyruvate + Thiamine diphosphate -> Carbon dioxide + Hydroxy ethyl Thiamin diphosphate  (cytosol)
   Genes: SMB_RS19300 or (ilvB [SMB_RS16210] and ilvN [SMB_RS16245])

19. 2-Acetolactate pyruvate-lyase (carboxylating), EC 2.2.1.6
   (S)-2-Acetolactate + Thiamine diphosphate <-> Hydroxy ethyl Thiamin diphosphate + Pyruvate  (cytosol)
   Genes: 991791.3.3199_6.peg or 991791.3.3205_7.peg

20. 3-isopropylmalate dehydrogenase (EC 1.1.1.85)
   3-Carboxy-2-hydroxy-4-methylpentanoate + Nicotinamide adenine dinucleotide <-> 3-Carboxy-4-methyl-2-oxopentanoate + proton + Nicotinamide adenine dinucleotide - reduced  (cytosol)
   Genes: 991791.3.3201.peg

21. 2-Oxo-4-methyl-3-carboxypentanoate decarboxylation, EC 1.1.1.85
   3-Carboxy-4-methyl-2-oxopentanoate + proton -> 4-methyl-2-oxopentanoate + Carbon dioxide  (cytosol)

22. 3-isopropylmalate dehydratase, EC 4.2.1.33
   3-Carboxy-2-hydroxy-4-methylpentanoate <-> 2-Isopropylmaleate + Water  (cytosol)
   Genes: 991791.3.3202_16.peg or 991791.3.3203_15.peg

23. 2-isopropylmalate hydratase, EC 4.2.1.33
   2-Isopropylmaleate + Water <-> 3-Carboxy-3-hydroxy-4-methylpentanoate  (cytosol)
   Genes: 991791.3.3202_16.peg or 991791.3.3203_15.peg

24. ketol-acid reductoisomerase (2,3-dihydroxy-3-methylbutanoate), EC 1.1.1.86
   (R)-2,3-Dihydroxy-3-methylbutanoate + Nicotinamide adenine dinucleotide phosphate <-> (S)-2-Acetolactate + proton + Nicotinamide adenine dinucleotide phosphate - reduced  (cytosol)
   Genes: 991791.3.95.peg

25. (S)-2-Acetolactate isomerase, EC 5.4.99.3, 1.1.1.86
   (S)-2-Acetolactate <-> 2-Oxo-3-hydroxyisovalerate  (cytosol)
   Genes: 991791.3.95.peg

26. ketol-acid reductoisomerase (2,3-dihydroxy-3-methylbutanoate), EC 1.1.1.86
   (R)-2,3-Dihydroxy-3-methylbutanoate + Nicotinamide adenine dinucleotide phosphate <-> 2-Oxo-3-hydroxyisovalerate + proton + Nicotinamide adenine dinucleotide phosphate - reduced  (cytosol)
   Genes: 991791.3.95.peg

27. 3-oxoacid CoA-transferase (Succinyl-CoA: acetoacetate), EC 2.8.3.5
   Acetoacetate + Succinyl-CoA <-> Acetoacetyl-CoA + Succinate  (cytosol)
   Genes: ctfB [SMB_RS19995] and ctfA [SMB_RS19990]

Subsystem: Valine, leucine, and isoleucine metabolism